Cardiolipin Biosynthesis CL(20:3(11Z,14Z,17Z)/18:4(6Z,9Z,12Z,15Z)/16:1(9Z)/18:0) (SMP0707020)

Organism: Rattus norvegicus
Category: Metabolite Pathway / Metabolic

Description:
Cardiolipin (CL) is an important component of the inner mitochondrial membrane where it constitutes about 20% of the total lipid composition. It is essential for the optimal function of numerous enzymes that are involved in mitochondrial energy metabolism (Wikipedia). Cardiolipin biosynthesis occurs mainly in the mitochondria, but there also exists an alternative synthesis route for CDP-diacylglycerol that takes place in the endoplasmic reticulum. This second route may supplement this pathway. All membrane-localized enzymes are coloured dark green in the image. First, dihydroxyacetone phosphate (or glycerone phosphate) from glycolysis is used by the cytosolic enzyme glycerol-3-phosphate dehydrogenase [NAD(+)] to synthesize sn-glycerol 3-phosphate. Second, the mitochondrial outer membrane enzyme glycerol-3-phosphate acyltransferase esterifies an acyl-group to the sn-1 position of sn-glycerol 3-phosphate to form 1-acyl-sn-glycerol 3-phosphate (lysophosphatidic acid or LPA). Third, the enzyme 1-acyl-sn-glycerol-3-phosphate acyltransferase converts LPA into phosphatidic acid (PA or 1,2-diacyl-sn-glycerol 3-phosphate) by esterifying an acyl-group to the sn-2 position of the glycerol backbone. PA is then transferred to the inner mitochondrial membrane to continue cardiolipin synthesis. Fourth, magnesium-dependent phosphatidate cytidylyltransferase catalyzes the conversion of PA into CDP-diacylglycerol. Fifth, CDP-diacylglycerol--glycerol-3-phosphate 3-phosphatidyltransferase synthesizes phosphatidylglycerophosphate (PGP). Sixth, phosphatidylglycerophosphatase and protein-tyrosine phosphatase dephosphorylates PGP to form phosphatidylglycerol (PG). Last, cardiolipin synthase catalyzes the synthesis of cardiolipin by transferring a phosphatidyl group from a second CDP-diacylglycerol to PG. It requires a divalent metal cation cofactor.

References:
PMID 15057822, PMID 22673903, PMID 15489334, PMID 15632090